# Homologous recombination - Granulibacter bethesdensis CGDNIH2
KEGG pathway gbh03440
Organism: Granulibacter bethesdensis CGDNIH2 (Prokaryotes > Bacteria > Alphaproteobacteria > Granulibacter)
Genes are placed on KEGG's reference pathway by orthology. The organism may not use every step.
Only part of this genome's gene assignments is listed here.
Class: Genetic Information Processing > Replication and repair

Genes:
* GbCGDNIH2_2351: Polyribonucleotide nucleotidyltransferase [K00962; EC 2.7.7.8]
* GbCGDNIH2_1098: Crossover junction endodeoxyribonuclease ruvC [K01159; EC 3.1.21.10]
* GbCGDNIH2_2217: Replicative DNA helicase [K02314; EC 5.6.2.3]
* GbCGDNIH2_2285: DNA primase [K02316; EC 2.7.7.101]
* GbCGDNIH2_1965: DNA polymerase I [K02335; EC 2.7.7.7]
* GbCGDNIH2_1280: DNA polymerase III alpha subunit [K02337; EC 2.7.7.7]
* GbCGDNIH2_0319: DNA polymerase III, beta chain [K02338; EC 2.7.7.7]
* GbCGDNIH2_2203: DNA polymerase III, chi subunit [K02339; EC 2.7.7.7]
* GbCGDNIH2_0007: DNA polymerase III, delta subunit [K02340; EC 2.7.7.7]
* GbCGDNIH2_1076: DNA polymerase III, delta' subunit [K02341; EC 2.7.7.7]
* GbCGDNIH2_2142: DNA polymerase III, epsilon chain [K02342; EC 2.7.7.7]
* GbCGDNIH2_0261: DNA polymerase III subunit gamma/tau [K02343; EC 2.7.7.7]
* GbCGDNIH2_1101: Holliday junction DNA helicase ruvB [K03551; EC 5.6.2.4]
* GbCGDNIH2_0994: DNA repair protein recO [K03584]
* GbCGDNIH2_0879: ATP-dependent DNA helicase recQ [K03654; EC 5.6.2.4]
* GbCGDNIH2_0834: ATP-dependent DNA helicase recG [K03655; EC 5.6.2.4]
* GbCGDNIH2_0207: DNA helicase II [K03657; EC 5.6.2.4]
* GbCGDNIH2_1179: DNA helicase II [K03657; EC 5.6.2.4]
* GbCGDNIH2_2060: Primosomal protein N' [K04066; EC 5.6.2.4]
